# Cardiolipin Biosynthesis CL(i-12:0/a-25:0/i-22:0/i-19:0) (SMP0051039, PW051947)

Organism: Homo sapiens
Category: Metabolite Pathway / Disease

## Reactions and transport
1. NADH + Dihydroxyacetone phosphate + Hydrogen Ion => NAD + Glycerol 3-phosphate; catalyst: Glycerol-3-phosphate dehydrogenase [NAD(+)], cytoplasmic (GPD1)
2. Isododecanoyl-CoA + Glycerol 3-phosphate => Coenzyme A + LPA(i-12:0/0:0); catalyst: Glycerol-3-phosphate acyltransferase 1, mitochondrial (GPAM)
3. LPA(i-12:0/0:0) + Anteisopentacosanoyl-CoA => Coenzyme A + PA(i-12:0/a-25:0); catalyst: 1-acyl-sn-glycerol-3-phosphate acyltransferase epsilon (AGPAT5)
4. PA(i-12:0/a-25:0) + Cytidine triphosphate => CDP-DG(i-12:0/a-25:0) + Pyrophosphate; catalyst: Phosphatidate cytidylyltransferase 2 (CDS2); EC 2.7.7.41
5. CDP-DG(i-12:0/a-25:0) + Glycerol 3-phosphate => Cytidine monophosphate + PGP(i-12:0/a-25:0); catalyst: CDP-diacylglycerol--glycerol-3-phosphate 3-phosphatidyltransferase, mitochondrial (PGS1); EC 2.7.8.5
6. Water + PGP(i-12:0/a-25:0) => PG(i-12:0/a-25:0) + Phosphate; catalyst: Phosphatidylglycerophosphatase and protein-tyrosine phosphatase 1 (PTPMT1)
7. PG(i-12:0/a-25:0) + CDP-DG(i-22:0/i-19:0) => Cytidine monophosphate + CL(i-12:0/a-25:0/i-22:0/i-19:0); catalyst: Cardiolipin synthase (CRLS1)

## Linked pathways
Glycolysis via Dihydroxyacetone phosphate

## Proteins
Phosphatidate cytidylyltransferase 2 (CDS2, O95674); Cardiolipin synthase (CRLS1, Q9UJA2); CDP-diacylglycerol--glycerol-3-phosphate 3-phosphatidyltransferase, mitochondrial (PGS1, Q32NB8); Glycerol-3-phosphate acyltransferase 1, mitochondrial (GPAM, Q9HCL2); Glycerol-3-phosphate dehydrogenase [NAD(+)], cytoplasmic (GPD1, P21695); Phosphatidylglycerophosphatase and protein-tyrosine phosphatase 1 (PTPMT1, Q8WUK0); 1-acyl-sn-glycerol-3-phosphate acyltransferase epsilon (AGPAT5, Q9NUQ2)

## Metabolites
Anteisopentacosanoyl-CoA; CDP-DG(i-12:0/a-25:0); CDP-DG(i-22:0/i-19:0); CL(i-12:0/a-25:0/i-22:0/i-19:0); Coenzyme A; Cytidine monophosphate; Cytidine triphosphate; Dihydroxyacetone phosphate; Glycerol 3-phosphate; Hydrogen Ion; Isododecanoyl-CoA; LPA(i-12:0/0:0); NAD; NADH; PA(i-12:0/a-25:0); PG(i-12:0/a-25:0); PGP(i-12:0/a-25:0); Phosphate; Pyrophosphate; Water

## Description
Cardiolipin (CL) is an important component of the inner mitochondrial membrane where it constitutes about 20% of the total lipid composition. It is essential for the optimal function of numerous enzymes that are involved in mitochondrial energy metabolism. (Wikipedia) Cardiolipin biosynthesis occurs mainly in the mitochondria, but there also exists an alternative synthesis route for CDP-diacylglycerol that takes place in the endoplasmic reticulum. This second route may supplement this pathway. All membrane-localized enzymes are coloured dark green in the image. First, dihydroxyacetone phosphate (or glycerone phosphate) from glycolysis is used by the cytosolic enzyme glycerol-3-phosphate dehydrogenase [NAD(+)] to synthesize sn-glycerol 3-phosphate. Second, the mitochondrial outer membrane enzyme glycerol-3-phosphate acyltransferase esterifies an acyl-group to the sn-1 position of sn-glycerol 3-phosphate to form 1-acyl-sn-glycerol 3-phosphate (lysophosphatidic acid or LPA). Third, the enzyme 1-acyl-sn-glycerol-3-phosphate acyltransferase converts LPA into phosphatidic acid (PA or 1,2-diacyl-sn-glycerol 3-phosphate) by esterifying an acyl-group to the sn-2 position of the glycerol backbone. PA is then transferred to the inner mitochondrial membrane to continue cardiolipin synthesis. Fourth, magnesium-dependent phosphatidate cytidylyltransferase catalyzes the conversion of PA into CDP-diacylglycerol. Fifth, CDP-diacylglycerol--glycerol-3-phosphate 3-phosphatidyltransferase synthesizes phosphatidylglycerophosphate (PGP). Sixth, phosphatidylglycerophosphatase and protein-tyrosine phosphatase dephosphorylates PGP to form phosphatidylglycerol (PG). Last, cardiolipin synthase catalyzes the synthesis of cardiolipin by transferring a phosphatidyl group from a second CDP-diacylglycerol to PG. It requires a divalent metal cation cofactor. Newly synthesized cardiolipins undergo remodeling, a process carried out by the enzyme tafazzin. A mutated tafazzin gene disrupts this post-synthetic remodeling and causes Barth syndrome (BTHS), an X-linked human disease (PMID: 16973164). BTHS patients seem to lack acyl specificity and consequently, many potential cardiolipin species can exist (PMID: 16226238).

## References
PMID 16678169, PMID 21173190, PMID 22409430, PMID 18238778, PMID 16460752, PMID 24549054, PMID 7772607, PMID 14702039, PMID 17974005